# Vancomycin resistance - Wolbachia endosymbiont of Listronotus oregonensis
KEGG pathway welo01502
Organism: Wolbachia endosymbiont of Listronotus oregonensis (Prokaryotes > Bacteria > Alphaproteobacteria > Wolbachia)
Genes are placed on KEGG's reference pathway by orthology. The organism may not use every step.
Class: Human Diseases > Drug resistance: antimicrobial

## Genes
* NMD99_06290: UDP-N-acetylmuramoyl-tripeptide--D-alanyl-D-alanine ligase [K01929; EC 6.3.2.10]
* mraY (NMD99_06510): phospho-N-acetylmuramoyl-pentapeptide-transferase [K01000; EC 2.7.8.13]
